# De Novo Triacylglycerol Biosynthesis TG(14:1(9Z)/16:0/18:3(6Z,9Z,12Z)) (SMP0088411, PW089430)

Organism: Rattus norvegicus
Category: Metabolic

## Summary
A triglyceride (TG, triacylglycerol, TAG, or triacylglyceride) is an ester derived from glycerol and three fatty acids. Triglycerides are the main constituents of body fat in humans and other animals, as well as vegetable fat. They are also present in the blood to enable the bidirectional transference of adipose fat and blood glucose from the liver, and are a major component of human skin oils (Wikipedia). De novo biosynthesis of triglycerides is also known as the phosphatidic acid pathway, and it is mainly associated with the liver and adipose tissue. All membrane-localized enzymes are coloured dark green in the image. First, dihydroxyacetone phosphate (or glycerone phosphate) from glycolysis is used by the cytosolic enzyme glycerol-3-phosphate dehydrogenase [NAD(+)] to synthesize sn-glycerol 3-phosphate. Second, the mitochondrial outer membrane enzyme glycerol-3-phosphate acyltransferase esterifies an acyl-group to the sn-1 position of sn-glycerol 3-phosphate to form 1-acyl-sn-glycerol 3-phosphate (lysophosphatidic acid or LPA). The next three steps are localized to the endoplasmic reticulum membrane. The enzyme 1-acyl-sn-glycerol-3-phosphate acyltransferase converts LPA into phosphatidic acid (1,2-diacyl-sn-glycerol 3-phosphate) by esterifying an acyl-group to the sn-2 position of the glycerol backbone. Next, magnesium-dependent phosphatidate phosphatase catalyzes the conversion of phosphatidic acid into diacylglycerol. Last, the enzyme diacylglycerol O-acyltransferase synthesizes triacylglycerol from diacylglycerol and a fatty acyl-CoA.

## Reactions
1. NADH + Dihydroxyacetone phosphate + Hydrogen Ion => NAD + Glycerol 3-phosphate; catalyst: Glycerol-3-phosphate dehydrogenase [NAD(+)], cytoplasmic (Gpd1l)
2. Myristoleoyl-CoA + Glycerol 3-phosphate => Coenzyme A + LPA(14:1(9Z)/0:0); catalyst: Glycerol-3-phosphate acyltransferase 2, mitochondrial (Gpat2)
3. Transport: LPA(14:1(9Z)/0:0) [Mitochondrial Outer Membrane] => LPA(14:1(9Z)/0:0) [Endoplasmic Reticulum Membrane]
4. Palmityl-CoA + LPA(14:1(9Z)/0:0) => Coenzyme A + PA(14:1(9Z)/16:0); catalyst: 1-acylglycerol-3-phosphate O-acyltransferase 1
5. Water + PA(14:1(9Z)/16:0) => Phosphate + DG(14:1(9Z)/16:0/0:0); catalyst: Lipin 2
6. gamma-Linolenoyl-CoA + DG(14:1(9Z)/16:0/0:0) => Coenzyme A + TG(14:1(9Z)/16:0/18:3(6Z,9Z,12Z)); catalyst: Diacylglycerol O-acyltransferase (Dgat1)

## Linked pathways
Glycolysis via Dihydroxyacetone phosphate

## Proteins
Glycerol-3-phosphate dehydrogenase [NAD(+)] (Gpd1l, D3ZAP9); Glycerol-3-phosphate acyltransferase 2, mitochondrial (Gpat2, D3ZI76); 1-acylglycerol-3-phosphate O-acyltransferase 1; Lipin 2; Diacylglycerol O-acyltransferase 1 (Dgat1, Q9ERM3)

## Metabolites
Coenzyme A; DG(14:1(9Z)/16:0/0:0); Dihydroxyacetone phosphate; Glycerol 3-phosphate; Hydrogen Ion; LPA(14:1(9Z)/0:0); Myristoleoyl-CoA; NAD; NADH; PA(14:1(9Z)/16:0); Palmityl-CoA; Phosphate; TG(14:1(9Z)/16:0/18:3(6Z,9Z,12Z)); Water; gamma-Linolenoyl-CoA